The Consensus Genome-Scale Metabolic Model of Yeast (hongzhonglu/digital_cell_course): Transport [c, g]
Organism: Saccharomyces cerevisiae S288C
14 reactions and 2 genes.

- GDP-alpha-D-mannose [cytoplasm] + GMP [Golgi] => GDP-alpha-D-mannose [Golgi] + GMP [cytoplasm]. GDP-mannose antiport, encoded by VRG4 [YGL225W]. PMID 9395539. MetaNetX MNXR100090.
- GDP-alpha-D-mannose [cytoplasm] <=> GDP-alpha-D-mannose [Golgi]. GDP-alpha-D-mannose transport, encoded by VRG4 [YGL225W]. MetaNetX MNXR131177.
- GDP [Golgi] <=> GDP [cytoplasm]. GDP transport, no gene assigned. MetaNetX MNXR100096.
- H+ [cytoplasm] <=> H+ [Golgi]. H+ diffusion, no gene assigned. MetaNetX MNXR100765.
- H2O [cytoplasm] <=> H2O [Golgi]. water diffusion, no gene assigned. MetaNetX MNXR98641.
- ceramide backbone [Golgi] => ceramide backbone [cytoplasm]. ceramide transport, no gene assigned. pseudo-reaction part of the SLIMEr formalism (PR #112); units in mg/gDWh
- inositol phosphomannosylinositol phosphoceramide backbone [Golgi] => inositol phosphomannosylinositol phosphoceramide backbone [cytoplasm]. inositol phosphomannosylinositol phosphoceramide transport, no gene assigned. pseudo-reaction part of the SLIMEr formalism (PR #112); units in mg/gDWh
- inositol-P-ceramide backbone [Golgi] => inositol-P-ceramide backbone [cytoplasm]. inositol-P-ceramide transport, no gene assigned. pseudo-reaction part of the SLIMEr formalism (PR #112); units in mg/gDWh
- mannosylinositol phosphorylceramide backbone [Golgi] => mannosylinositol phosphorylceramide backbone [cytoplasm]. mannosylinositol phosphorylceramide transport, no gene assigned. pseudo-reaction part of the SLIMEr formalism (PR #112); units in mg/gDWh
- H2O [Golgi] + Ca(2+) [cytoplasm] + ATP [Golgi] => H+ [Golgi] + phosphate [Golgi] + Ca(2+) [Golgi] + ADP [Golgi]. Calcium-transporting ATPase 2 (EC 3.6.3.8) (Golgi Ca(2+)-ATPase), encoded by PMR1 [YGL167C]. added after new annotation (PR #142)
- phosphate [cytoplasm] <=> phosphate [Golgi]. phosphate transport, no gene assigned. MetaNetX MNXR102871. added after Gapfilling (PR #185); rhea:32823; unknown transporter
- UDP [cytoplasm] <=> UDP [Golgi]. UDP transport, no gene assigned. MetaNetX MNXR105076. added after Gapfilling (PR #185); unknown transporter
- UMP [cytoplasm] <=> UMP [Golgi]. UMP transport, no gene assigned. MetaNetX MNXR105127. added after Gapfilling (PR #185); rhea:27926; unknown transporter
- UDP-N-acetyl-alpha-D-glucosamine [cytoplasm] <=> UDP-N-acetyl-alpha-D-glucosamine [Golgi]. UDP-N-acetyl-alpha-D-glucosamine transport, no gene assigned. MetaNetX MNXR105021. added after Gapfilling (PR #185); seed:rxn09342; unknown transporter

Genes: VRG4, PMR1